Glyoxylate and dicarboxylate metabolism in Lactobacillus rhamnosus (strain ATCC 53103 / GG)
Subsystem of Path2Models BMID000000142023, a genome-scale metabolic model of Lactobacillus rhamnosus (strain ATCC 53103 / GG). It holds 15 reactions and 19 genes.
The model assigns no subsystems; reactions are grouped by the KEGG pathway of their KEGG reaction, so a group may be only a fragment of its pathway. Arrows are two-way because the pipeline did not curate directions.

1. Acetyl-CoA:acetyl-CoA C-acetyltransferase (MNXR341_i), EC 2.3.1.16, 2.3.1.9
   CoA + acetoacetyl-CoA(4-) <-> 2 acetyl-CoA(4-)  (intracellular)
   Genes: LGG_01839
   KEGG R00238

2. acetyl-CoA:oxaloacetate C-acetyltransferase (thioester-hydrolysing) (MNXR1298_i), EC 2.3.3.1, 2.3.3.3, 4.1.3.7
   H2O + acetyl-CoA(4-) + oxaloacetate <-> H(+) + CoA + citrate  (intracellular)
   Genes: LGG_01914 or LGG_01915 or LGG_01916
   KEGG R00351

3. citrate hydro-lyase (cis-aconitate-forming) (MNXR443_i), EC 4.2.1.3, 4.2.1.4
   H2O + cis-aconitate(3-) <-> citrate  (intracellular)
   KEGG R01325

4. L-Glutamate:ammonia ligase (ADP-forming) (MNXR32767_i), EC 6.3.1.2
   H(+) + L-glutamine zwitterion + ADP + phosphate <-> NH4(+) + ATP + L-glutamate  (intracellular)
   Genes: LGG_00536 or LGG_01696 or MetaCyc_GCGS_521_MONOMER or MetaCyc_GCGS_1677_MONOMER or MetaCyc_GCGS_1678_MONOMER
   KEGG R00253

5. L-glutamate:ferredoxin oxidoreductase (transaminating) (MNXR35431_i), EC 1.4.7.1
   2 H(+) + 2 reduced ferredoxin + 2-oxoglutarate + L-glutamine zwitterion <-> 2 oxidized ferredoxin + 2 L-glutamate  (intracellular)
   Genes: MetaCyc_GCGS_2497_MONOMER or MetaCyc_GCGS_2498_MONOMER
   KEGG R00021

6. N-Formyl-L-glutamate amidohydrolase (MNXR31971_i), EC 3.5.1.68
   formate + L-glutamate <-> N-formyl-L-glutamate(2-) + H2O  (intracellular)
   Genes: MetaCyc_GCGS_1575_MONOMER
   KEGG R00525

7. glycine synthase (MNXR2758_i), EC 1.4.4.2, 1.8.1.4, 2.1.2.10
   glycine + (6S)-5,6,7,8-tetrahydrofolate + NAD(+) <-> NADH(2-) + CO(2) + NH4(+) + (6R)-5,10-methylenetetrahydrofolate  (intracellular)
   Genes: LGG_01193
   KEGG R01221

8. Formate:NAD+ oxidoreductase (MNXR2200_i), EC 1.2.1.2
   formate + NAD(+) <-> NADH(2-) + CO(2)  (intracellular)
   KEGG R00519

9. (S)-malate:NAD+ oxidoreductase (MNXR3464_i), EC 1.1.1.299, 1.1.1.37, 1.1.1.38
   H(+) + NADH(2-) + oxaloacetate <-> NAD(+) + (S)-malate  (intracellular)
   KEGG R00342

10. 5,10-Methylenetetrahydrofolate:glycine hydroxymethyltransferase (MNXR2619_i), EC 2.1.2.1
   (6R)-5,10-methylenetetrahydrofolate + H2O + glycine <-> L-serine + (6S)-5,6,7,8-tetrahydrofolate  (intracellular)
   Genes: LGG_01174 or MetaCyc_GCGS_1165_MONOMER
   KEGG R00945

11. L-Serine:glyoxylate aminotransferase (MNXR5465_i), EC 2.6.1.45
   L-serine + glyoxylate <-> glycine + 3-hydroxypyruvate  (intracellular)
   Genes: LGG_01174
   KEGG R00588

12. 10-Formyltetrahydrofolate amidohydrolase (MNXR2317_i), EC 3.5.1.10
   H2O + 10-formyltetrahydrofolate(2-) <-> H(+) + formate + (6S)-5,6,7,8-tetrahydrofolate  (intracellular)
   KEGG R00944

13. 4-hydroxy-2-oxoglutarate glyoxylate-lyase (pyruvate-forming) (MNXR1487_i), EC 4.1.1.3, 4.1.2.14, 4.1.3.16
   pyruvate + glyoxylate <-> 4-hydroxy-2-oxoglutarate(2-)  (intracellular)
   Genes: LGG_00052 or LGG_02668
   KEGG R00470

14. 2-Phosphoglycolate phosphohydrolase (MNXR4193_i), EC 3.1.3.18
   H2O + 2-phosphonatoglycolate(3-) <-> glycolate + phosphate  (intracellular)
   Genes: LGG_00740 or MetaCyc_GCGS_1547_MONOMER
   KEGG R01334

15. (3R)-3-Hydroxybutanoyl-CoA hydro-lyase (MNXR154_i), EC 1.1.1.36, 4.2.1.55
   H2O + crotonoyl-CoA(4-) <-> (R)-3-hydroxybutanoyl-CoA(4-)  (intracellular)
   KEGG R03027

Genes: LGG_01839, LGG_00536, LGG_01696, MetaCyc_GCGS_521_MONOMER, MetaCyc_GCGS_1677_MONOMER, MetaCyc_GCGS_1678_MONOMER, LGG_01174, MetaCyc_GCGS_1165_MONOMER, LGG_00052, LGG_02668, LGG_00740, MetaCyc_GCGS_1547_MONOMER, LGG_01193, LGG_01914, LGG_01915, LGG_01916, MetaCyc_GCGS_2497_MONOMER, MetaCyc_GCGS_2498_MONOMER, MetaCyc_GCGS_1575_MONOMER